One subsystem of Empty model structure (CompBtBs/COBRAxy), a genome-scale metabolic model of an organism or community that the file does not name: 10 reactions and 27 genes.

- Hx [extracellular] + pyruvatex [extracellular] ⇌ Hc [cytosol] + pyruvatec [cytosol]. Pyruvate transport in via proton symport, encoded by SLC16A7 or SLC16A3 or SLC16A1.
- GAPc + NADc + Pic ⇌ 1_3bisphosphoDglyceratec + Hc + NADHc in the cytosol. GAPDH (EC 1.2.1.12, 1.2.1.59), encoded by GAPDHS or GAPDH.
- 1_3bisphosphoDglyceratec + ADPc ⇌ 3phosphoDglyceratec + ATPc in the cytosol. Phosphoglycerate kinase (EC 2.7.2.3), encoded by PGK1 or PGK2.
- 3phosphoDglyceratec ⇌ 2phosphoDglyceratec in the cytosol. PGM_1 (EC 5.4.2.1, 5.4.2.11, 5.4.2.12), encoded by PGAM2 or PGAM1 or BPGM.
- 2phosphoDglyceratec ⇌ H2Oc + PEPc in the cytosol. Enolase (EC 4.2.1.11), encoded by ENO1 or ENO3 or ENO2.
- ADPc + Hc + PEPc → ATPc + pyruvatec in the cytosol. PK (EC 2.7.1.40), encoded by PKM or PKLR.
- ATPc + glucosec → ADPc + glucose6phosphatec + Hc in the cytosol. GCK1 (EC 2.7.1.1, 2.7.1.2), encoded by GCK or HKDC1 or HK1 or HK2 or HK3.
- glucose6phosphatec ⇌ fructose6phosphatec in the cytosol. GPI (EC 5.3.1.9), encoded by GPI.
- ATPc + fructose6phosphatec → ADPc + fructose1_6bisphosphatec + Hc in the cytosol. PFK1 (EC 2.7.1.11), encoded by PFKP or PFKL or PFKM.
- fructose1_6bisphosphatec ⇌ DHAPc + GAPc in the cytosol. FBPALDO (EC 4.1.2.13), encoded by ALDOC or ALDOB or ALDOA.

Subsystem: ['Glycolysis', 'Gluconeogenesis']